AGORA2 Salmonella enterica subsp enterica serovar Agona str 58 E 08: NAD metabolism
Organism: Salmonella enterica subsp enterica serovar Agona str 58 E 08
20 reactions and 30 genes.

1. L-aspartate oxidase, EC 1.4.3.16
   L-aspartate + H2O + O2 => Hydrogen peroxide + Ammonium + Oxaloacetate  (cytosol)
   Genes: SA58_RS16805 or WP_000989185.1
   MetaNetX MNXR81763

2. L-aspartate oxidase, EC 1.4.3.16
   L-aspartate + Fumarate => H+ + Iminoaspartate + Succinate  (cytosol)

3. quinolinate synthase, EC 4.1.99.-
   Dihydroxyacetone phosphate + Iminoaspartate => 2 H2O + phosphate + quinolinate(2-)  (cytosol)
   Genes: 1265677.3.705.peg
   MetaNetX MNXR84092

4. Nicotinate-Nucleotide Diphosphorylase (Carboxylating), EC 2.4.2.19
   2 H+ + 5-Phospho-alpha-D-ribose 1-diphosphate + quinolinate(2-) => CO2 + Nicotinate D-ribonucleotide + Diphosphate  (cytosol)
   Genes: 1265677.3.4057.peg
   Rhea 12736; KEGG R03348; MetaNetX MNXR101980

5. Nicotinate-Nucleotide Adenylyltransferase, EC 2.7.7.1, 2.7.7.18
   ATP + H+ + Nicotinate D-ribonucleotide => Deamino-NAD+ + Diphosphate  (cytosol)
   Genes: 1265677.3.1040_4.peg
   Rhea 22863; KEGG R03005; MetaNetX MNXR101978

6. NAD synthase (nh3), EC 6.3.1.5, 6.3.5.1
   ATP + Deamino-NAD+ + Ammonium => AMP + H+ + NAD+ + Diphosphate  (cytosol)
   Genes: 1265677.3.3241.peg
   Rhea 21191; KEGG R00189; MetaNetX MNXR101897

7. NAD Synthase (Glutamine-Hydrolysing), EC 6.3.5.1
   ATP + Deamino-NAD+ + L-glutamine + H2O => AMP + L-glutamate + H+ + NAD+ + Diphosphate  (cytosol)
   Genes: WP_000970051.1
   Rhea 24387; KEGG R00257; MetaNetX MNXR97678

8. Nicotinate-nucleotide dimethylbenzimidazole phosphoribosyltransferase, EC 2.4.2.21
   5,6-Dimethylbenzimidazole + Nicotinate D-ribonucleotide => N1-(5-Phospho-alpha-D-ribosyl)-5,6-dimethylbenzimidazole + H+ + Nicotinate  (cytosol)
   Genes: SA58_RS23415 or WP_001193986.1
   MetaNetX MNXR3837

9. NAPRTase, EC 2.4.2.11
   H+ + Nicotinate + 5-Phospho-alpha-D-ribose 1-diphosphate => Nicotinate D-ribonucleotide + Diphosphate  (cytosol)
   Genes: SA58_RS21025 or WP_000191407.1
   MetaNetX MNXR101910

10. Nicotinate D-Ribonucleotide Phosphohydrolase, EC 3.1.3.-, 3.1.3.5
   H2O + Nicotinate D-ribonucleotide => Nicotinate D-ribonucleoside + phosphate  (cytosol)
   Genes: SA58_RS24860 or SA58_RS10815 or SA58_RS18265
   Rhea 30938; KEGG R03346; MetaNetX MNXR102027

11. nucleotide phosphatase, EC 2.4.2.1
   H+ + Nicotinate + alpha-D-Ribose 1-phosphate <=> Nicotinate D-ribonucleoside + phosphate  (cytosol)
   Genes: SA58_RS18570 or (WP_000224864.1 or WP_001119748.1)
   MetaNetX MNXR3856

12. L-aspartate oxidase, EC 1.4.3.16
   L-aspartate + O2 => Hydrogen peroxide + H+ + Iminoaspartate  (cytosol)
   Genes: 1265677.3.2200.peg
   MetaNetX MNXR81767

13. NAD Kinase, EC 2.7.1.23
   ATP + NAD+ => ADP + H+ + NADP+  (cytosol)
   Genes: SA58_RS19500
   Rhea 18632; KEGG R00104; MetaNetX MNXR101882

14. NAD kinase (dTTP), EC 2.7.1.23
   dTTP + NAD+ => dTDP + H+ + NADP+  (cytosol)
   Genes: SA58_RS19500
   MetaNetX MNXR94325

15. NADP phosphatase, EC 3.1.3.-, 3.1.3.1, 3.1.3.2
   H2O + NADP+ => NAD+ + phosphate  (cytosol)
   Genes: WP_000830109.1

16. nicotinamide-nucleotide adenylyltransferase, EC 2.7.7.1, 2.7.7.18
   ATP + H+ + NMN => NAD+ + Diphosphate  (cytosol)
   Genes: SA58_RS18525 or SA58_RS11510
   Rhea 21363; KEGG R00137; MetaNetX MNXR95841

17. NMN phosphatase, EC 3.1.3.2
   ADP + H+ + NMN => ATP + N-Ribosylnicotinamide  (cytosol)
   Genes: SA58_RS18525 or SA58_RS18210
   MetaNetX MNXR4644

18. Purine-Nucleoside Phosphorylase, EC 2.4.2.-, 2.4.2.1
   phosphate + N-Ribosylnicotinamide <=> H+ + Nicotinamide + alpha-D-Ribose 1-phosphate  (cytosol)
   Genes: SA58_RS18570 or SA58_RS26010 or (WP_001119748.1 or WP_000224864.1)
   KEGG R02294; MetaNetX MNXR103048

19. nicotinamidase, EC 3.5.1.19
   H2O + Nicotinamide => Nicotinate + Ammonium  (cytosol)
   Genes: SA58_RS21530
   MetaNetX MNXR83458

20. NAD(P) transhydrogenase (B-specific), EC 1.6.1.1
   NAD+ + NADPH <=> NADH + NADP+  (cytosol)
   Genes: (SA58_RS24790 or WP_001120791.1) or SA58_RS24505 or (SA58_RS24500 or WP_000014056.1)
   MetaNetX MNXR3771

Genes: SA58_RS16805, WP_000989185.1, 1265677.3.2200.peg, SA58_RS19500, WP_000830109.1, 1265677.3.3241.peg, WP_000970051.1, SA58_RS21025, WP_000191407.1, SA58_RS18525, SA58_RS11510, SA58_RS18210, SA58_RS21530, 1265677.3.1040_4.peg, SA58_RS23415, WP_001193986.1, 1265677.3.4057.peg, SA58_RS18570, WP_000224864.1, WP_001119748.1, SA58_RS24860, SA58_RS10815, SA58_RS18265, SA58_RS26010, 1265677.3.705.peg, SA58_RS24790, WP_001120791.1, SA58_RS24505, SA58_RS24500, WP_000014056.1